simCrashWS (franciscozorrilla/Chalmers-iGEM2018), a genome-scale metabolic model of an organism or community that the file does not name: subsystems with one or two reactions
The model file names no subsystems; reactions are grouped by the subsystem or pathway that their identifiers have in BiGG, VMH, KEGG or MetaCyc, so a group may be only a fragment of its pathway.

Arginine and proline metabolism
1. 4 aminobutyrate transaminase
   4-Aminobutanoate + 2-Oxoglutarate <-> L-Glutamate + Succinic semialdehyde  (system)
2. N acetylglutamate synthase
   Acetyl-CoA + L-Glutamate <-> N-Acetyl-L-glutamate + CoA  (system)

Metabolic pathways
1. Adenosyl cobinamide phosphate guanyltransferase
   Adenosyl cobinamide phosphate + GTP <-> Adenosine-GDP-cobinamide + Diphosphate  (system)
2. acetate CoA ligase ADP forming
   ADP + Phosphate + Propanoyl-CoA <-> ATP + CoA + Propionate (n-C3:0)  (system)

Propanoate metabolism
1. acetylglutamate_kinase
   N-Acetyl-L-glutamate + ATP <-> N-Acetyl-L-glutamyl 5-phosphate + ADP  (system)

Lysine biosynthesis
1. LL-2,6-Diaminoheptanedioate 2-epimerase
   LL-2,6-Diaminoheptanedioate <-> meso-2,6-Diaminoheptanedioate  (system)
2. LL-2,6-diaminoheptanedioate:2-oxoglutarate aminotransferase
   2-Oxoglutarate + LL-2,6-Diaminoheptanedioate <-> L-Glutamate + H2O + 2,3,4,5-Tetrahydrodipicolinate  (system)

Histidine metabolism
1. Phosphoribosyl-ATP pyrophosphohydrolase
   H2O + 1-(5-Phospho-D-ribosyl)-ATP <-> Diphosphate + 1-(5-Phosphoribosyl)-AMP  (system)
2. 1-(5-phospho-D-ribosyl)-ATP:diphosphate phospho-alpha-D-ribosyl-transferase
   Diphosphate + 1-(5-Phospho-D-ribosyl)-ATP <-> ATP + 5-Phospho-alpha-D-ribose 1-diphosphate  (system)

Cysteine and methionine metabolism
1. Cysteine and methionine metabolism
   L-Homocysteine + 5-Methyltetrahydrofolate <-> L-Methionine + 5,6,7,8-Tetrahydrofolate  (system)

Phenylalanine, tyrosine and tryptophan biosynthesis
1. N-(5-Phospho-beta-D-ribosyl)anthranilate ketol-isomerase
   N-(5-Phospho-D-ribosyl)anthranilate <-> 1-(2-Carboxyphenylamino)-1-deoxy-D-ribulose 5-phosphate  (system)

Pyrimidine metabolism
1. ATP:dTMP phosphotransferase
   ATP + dTMP <-> ADP + dTDP  (system)

Biomass
1. Biomass_msi
   0.5621 L-Alanine + 0.3237 L-Arginine + 0.2638 L-Asparagine + 0.2638 L-Aspartate + 50.2 ATP + 0.1379 CTP + 0.1002 L-Cysteine + 0.0331 dATP + 0.0215 dCTP + 0.0215 dGTP + 0.0331 dTTP + 0.288 L-Glutamine + 0.288 L-Glutamate + 0.6704 Glycine + 0.2222 GTP + 50.2 H2O + 0.25 L-Histidine + 0.3179 L-Isoleucine + 0.493 L-Leucine + 0.3755 L-Lysine + 0.1682 L-Methionine + 0.2027 L-Phenylalanine + 0.2419 L-Proline + 0.2361 L-Serine + 0.2776 L-Threonine + 0.0622 L-Tryptophan + 0.1509 L-Tyrosine + 0.1489 UTP + 0.4631 L-Valine + 0.0154 Glycogen <-> 50.2 ADP + 50.2 Phosphate + biomass M.si  (system)

Cofactor and Prosthetic Group Biosynthesis
1. 6-hydroxymethyl-dihydropterin pyrophosphokinase, EC 2.7.6.3
   ATP + 6-hydroxymethyl dihydropterin <-> AMP + 6-hydroxymethyl-dihydropterin pyrophosphate  (system)
2. Dihydroneopterin monophosphate dephosphorylase, EC 3.6.1, 3.6.1.-
   H2O + Dihydroneopterin monophosphate <-> Phosphate + Dihydroneopterin  (system)

Folate Metabolism
1. alkaline phosphatase (Dihydroneopterin), EC 3.1.3.1
   2-Amino-4-hydroxy-6-(erythro-1,2,3-trihydroxypropyl)dihydropteridine triphosphate + 3 H2O <-> 3 Phosphate + Dihydroneopterin  (system)
2. dihydroneopterin aldolase
   Dihydroneopterin <-> Glycolaldehyde + 6-hydroxymethyl-dihydropterin pyrophosphate  (system)

Nucleotide Salvage Pathway
1. purine-nucleoside phosphorylase (Adenosine), EC 2.4.2.1
   Adenine + alpha-D-Ribose 1-phosphate <-> Adenosine + Phosphate  (system)

Nicotinate and nicotinamide metabolism
1. NADPH:NAD+ oxidoreductase
   NAD+ + NADPH <-> NADH + NADP+  (system)